Model_iJB785 (Doeme/ISB18): Amino acid metabolism: Cysteine and Methionine metabolism
Organism: Synechococcus elongatus PCC 7942 = FACHB-805
21 reactions and 27 genes.

reaction | equation | compartment | EC | gene rule | PMID
5  methylthioadenosine phosphorylase | Orthophosphate + 5'-Methylthioadenosine -> Adenine + S-Methyl-5-thio-D-ribose 1-phosphate | cytosol | 2.4.2.28 | Synpcc7942_0923 | -
5-methylthioribose-1-phosphate isomerase | S-Methyl-5-thio-D-ribose 1-phosphate <-> S-Methyl-5-thio-D-ribulose 1-phosphate | cytosol | 5.3.1.23 | Synpcc7942_1992 | -
5-Methylthio-5-deoxy-D-ribulose 1-phosphate dehydratase | S-Methyl-5-thio-D-ribulose 1-phosphate -> H2O + 2,3-diketo-5-methylthio-1-phosphopentane | cytosol | 4.2.1.109 | Synpcc7942_1993 | -
2,3-Diketo-5-methylthiopentyl-1-phosphate phosphohydrolase | H2O + 2,3-diketo-5-methylthio-1-phosphopentane -> Orthophosphate + 1,2-Dihydroxy-5-(methylthio)pent-1-en-3-one | cytosol | 3.1.3.77 | Synpcc7942_1994 | -
1,2-dihydroxy-5-(methylthio)pent-1-en-3-one:oxygen oxidoreductase | Oxygen + 1,2-Dihydroxy-5-(methylthio)pent-1-en-3-one -> 2 H+ + Formate + 4-Methylthio-2-oxobutanoic acid | cytosol | 1.13.11.54 | Synpcc7942_0608 | -
4-Methylthio-2-oxobutanoate transaminase | L-Glutamate + 4-Methylthio-2-oxobutanoic acid -> L-Methionine + 2-Oxoglutarate | cytosol | 2.6.1.5, 2.6.1.57 | Synpcc7942_1794 | -
Methionine adenosyltransferase | H2O + ATP + L-Methionine -> Orthophosphate + S-Adenosyl-L-methionine + Diphosphate | cytosol | 2.5.1.6 | Synpcc7942_2463 | -
Adenosylmethionine decarboxylase | H+ + S-Adenosyl-L-methionine -> S-Adenosylmethioninamine + CO2 | cytosol | 4.1.1.50 | Synpcc7942_2043 or Synpcc7942_2249 | -
S-Adenosyl-L-methionine:DNA (cytosine-5-)-methyltransferase | S-Adenosyl-L-methionine + DNA -> S-Adenosyl-L-homocysteine + H+ + DNA 5-methylcytosine | cytosol | 2.1.1.37 | Synpcc7942_2460 | -
Adenosylhomocysteinase | S-Adenosyl-L-homocysteine + H2O -> L-Homocysteine + Adenosine | cytosol | 3.3.1.1 | Synpcc7942_0618 | -
Methionine synthase | 5-Methyltetrahydrofolate + L-Homocysteine -> Tetrahydrofolate + L-Methionine | cytosol | 2.1.1.13 | Synpcc7942_1372 | -
Serine O-acetyltransferase | L-Serine + Acetyl-CoA -> CoA + O-Acetyl-L-serine | cytosol | 2.3.1.30 | Synpcc7942_2420 or Synpcc7942_B2663 | -
Cysteine synthase | Hydrogen sulfide + O-Acetyl-L-serine -> Acetate + L-Cysteine | cytosol | 2.5.1.47, 2.5.1.65 | Synpcc7942_0171 or Synpcc7942_B2623 or Synpcc7942_B2664 or Synpcc7942_1466 | -
Sulfate adenylyltransferase | Sulfate + H+ + ATP -> Adenylyl sulfate + Diphosphate | cytosol | 2.7.7.4 | Synpcc7942_0295 | -
Adenylyl-sulfate kinase | Adenylyl sulfate + ATP -> 3'-Phosphoadenylyl sulfate + ADP + H+ | cytosol | 2.7.1.25 | Synpcc7942_0939 | -
Phosphoadenylyl-sulfate reductase (thioredoxin) | 3'-Phosphoadenylyl sulfate + Thioredoxin -> Thioredoxin disulfide + 2 H+ + Sulfite + Adenosine 3',5'-bisphosphate | cytosol | 1.8.4.8 | Synpcc7942_2506 | -
3',5'-bisphosphate nucleotidase | H2O + Adenosine 3',5'-bisphosphate -> Orthophosphate + AMP | cytosol | 3.1.3.7, 3.1.3.97 | Synpcc7942_0173 or Synpcc7942_0965 | -
Ferredoxin-sulfite reductase | 7 H+ + Sulfite + 6 Reduced ferredoxin -> Hydrogen sulfide + 3 H2O + 6 Oxidized ferredoxin | cytosol | 1.8.1.2 | Synpcc7942_0019 | -
O-aceytlhomoserine thiol lyase | O-Acetyl-L-homoserine + Hydrogen sulfide -> Acetate + L-Homocysteine | cytosol | 2.5.1.49 | Synpcc7942_0370 | -
3'-phospho-5'-adenylyl sulfate 3'-phosphohydrolase | 3'-Phosphoadenylyl sulfate + H2O -> Orthophosphate + Adenylyl sulfate | cytosol | 3.1.3.7 | Synpcc7942_0173 or Synpcc7942_0965 | -
Homoserine O trans acetylase | Acetyl-CoA + L-Homoserine -> O-Acetyl-L-homoserine + CoA | cytosol | 2.3.1.31 | Synpcc7942_1714 or Synpcc7942_0371 | -